One subsystem of Path2Models BMID000000141648, a genome-scale metabolic model of Corynebacterium ulcerans (strain BR-AD22): 1 reaction and 2 genes.
The model assigns no subsystems; reactions are grouped by the KEGG pathway of their KEGG reaction, so a group may be only a fragment of its pathway. Arrows are two-way because the pipeline did not curate directions.

reaction | equation | compartment | EC | gene rule | PMID
dTDPglucose 4,6-hydro-lyase | H2O + dTDP-4-dehydro-6-deoxy-alpha-D-glucose <-> dTDP-alpha-D-glucose | intracellular | 4.2.1.46 | CULC22_00281 or MetaCyc_GHG6_291_MONOMER | -

Subsystem: Biosynthesis of vancomycin group antibiotics